One subsystem of 657318.4 (emmamglass/Bacterial_Pathogens_GENRE_Database), a genome-scale metabolic model of Agathobacter rectalis DSM 17629: 8 reactions and 7 genes.
The model file names no subsystems; reactions are grouped by the subsystem or pathway that their identifiers have in BiGG, VMH, KEGG or MetaCyc, so a group may be only a fragment of its pathway.
Identifiers like ert:EUR_10430 are KEGG genes, often of other species, which seem to stand in for this genome's matching genes.

1. 2,3-cis-polyol(DPN) dehydrogenase (C3-5), EC 1.1.1.9
   Xylitol + NAD <=> D-Lyxulose + NADH + H+  (cytosol)
   Genes: ert:EUR_10430

2. Xylulokinase, EC 2.7.1.17
   ATP + D-Lyxulose <=> ADP + H+ + D-Xylulose5-phosphate  (cytosol)
   Genes: ert:EUR_25840

3. L-ribulose-5-phosphate 4-epimerase, EC 5.1.3.4
   L-ribulose-5-phosphate <=> D-Xylulose5-phosphate  (cytosol)
   Genes: ere:EUBREC_0669

4. Pectin pectylhydrolase, EC 3.1.1.11
   Pectin + H2O <=> Methanol + Pectate  (cytosol)
   Genes: rup:DTQ70_21470

5. D-Altronate:NAD+ 3-oxidoreductase, EC 1.1.1.58
   D-Altronate + NAD <=> D-Tagaturonate + NADH + H+  (cytosol)
   Genes: sbu:SpiBuddy_3010

6. ATP:D-ribulose 5-phosphotransferase, EC 2.7.1.16
   alpha-D-Ribulose + ATP <=> ADP + H+ + D-Ribulose5-phosphate  (cytosol)
   Genes: lpl:lp_3556

7. ATP:L-ribulose 5-phosphotransferase, EC 2.7.1.16
   L-Ribulose + ATP <=> L-ribulose-5-phosphate + ADP + H+  (cytosol)
   Genes: lpl:lp_3556

8. D-xylose:NADP+ 1-oxidoreductase, EC 1.1.1.179
   NADP + beta-D-Xylose <=> D-Xylonolactone + NADPH + H+  (cytosol)
   Genes: ppy:PPE_00921

Genes: ert:EUR_10430, rup:DTQ70_21470, sbu:SpiBuddy_3010, lpl:lp_3556, ere:EUBREC_0669, ert:EUR_25840, ppy:PPE_00921

Subsystem: Pentose and glucuronate interconversions